One subsystem of 638_or_mb1_mdr_rdr_dp_mb2_lib_bz_fix (emmaatlls/git_repository_emma), a genome-scale metabolic model of an organism or community that the file does not name: 32 reactions and 32 genes.
The model file names no subsystems; reactions are grouped by the subsystem or pathway that their identifiers have in BiGG, VMH, KEGG or MetaCyc, so a group may be only a fragment of its pathway.

reaction | equation | compartment | EC | gene rule | PMID
4 aminobutyrate reversible transport in via proton symport | 4-Aminobutanoate [extracellular space] + H+ [extracellular space] -> 4-Aminobutanoate [cytosol] + H+ [cytosol] | several | - | PIEJJB_02458 | -
Acetaldehyde reversible transport | Acetaldehyde [extracellular space] <-> Acetaldehyde [cytosol] | several | - | none (spontaneous) | -
N-acetyl-D-mannosamine transport via PTS | N-Acetyl-D-mannosamine [extracellular space] + Phosphoenolpyruvate [cytosol] -> N-Acetyl-D-mannosamine 6-phosphate [cytosol] + Pyruvate [cytosol] | several | - | PIEJJB_03261 or PIEJJB_03525 | -
N-acetylneuraminate proton symport | N-Acetylneuraminate [extracellular space] + H+ [extracellular space] -> N-Acetylneuraminate [cytosol] + H+ [cytosol] | several | - | PIEJJB_00964 | -
L arganine reversible transport via proton symport | L-Arginine [extracellular space] + H+ [extracellular space] -> L-Arginine [cytosol] + H+ [cytosol] | several | - | PIEJJB_03545 | -
ARGtiDF | L-Arginine [extracellular space] <-> L-Arginine [cytosol] | several | - | PIEJJB_03544 | -
Biotin uptake | Biotin [extracellular space] + H+ [extracellular space] -> Biotin [cytosol] + H+ [cytosol] | several | - | PIEJJB_00346 | -
Deoxyribose transport via ABC system | ATP [cytosol] + Deoxyribose [extracellular space] + H2O [cytosol] -> ADP [cytosol] + Deoxyribose [cytosol] + H+ [cytosol] + Phosphate [cytosol] | several | - | PIEJJB_02729 and PIEJJB_03225 and PIEJJB_03227 | -
Ethanolamine transport via diffusion  extracellular | Ethanolamine [extracellular space] <-> Ethanolamine [cytosol] | several | - | - | -
Iron  II  transport | Fe2+ [extracellular space] -> Fe2+ [cytosol] | several | - | PIEJJB_01400 or PIEJJB_03440 | -
Formate transport via diffusion | Formate [cytosol] -> Formate [extracellular space] | several | - | PIEJJB_02726 | -
Glycerol transport via channel | Glycerol [cytosol] <-> Glycerol [extracellular space] | several | - | PIEJJB_01497 | -
Guanine transport | Guanine [extracellular space] <-> Guanine [cytosol] | several | - | PIEJJB_03794 | -
Guanine reversible transport via proton symport | Guanine [extracellular space] + H+ [extracellular space] -> Guanine [cytosol] + H+ [cytosol] | several | - | PIEJJB_01239 | -
H2O transport via diffusion | H2O [extracellular space] <-> H2O [cytosol] | several | - | none (spontaneous) | -
Hypoxanthine reversible transport via proton symport | H+ [extracellular space] + Hypoxanthine [extracellular space] -> H+ [cytosol] + Hypoxanthine [cytosol] | several | - | PIEJJB_01239 | -
Potassium reversible transport  via proton symport | H+ [extracellular space] + Potassium [extracellular space] -> H+ [cytosol] + Potassium [cytosol] | several | - | PIEJJB_02351 or PIEJJB_02835 or PIEJJB_02895 or (PIEJJB_02351 and PIEJJB_02895) | -
LYStiDF | L-Lysine [extracellular space] <-> L-Lysine [cytosol] | several | - | PIEJJB_03544 | -
L lactate reversible transport via proton symport | H+ [extracellular space] + L-Lactate [extracellular space] -> H+ [cytosol] + L-Lactate [cytosol] | several | - | PIEJJB_03557 | -
Maltotetraose transport via ABC system | ATP [cytosol] + H2O [cytosol] + Maltotetraose [extracellular space] -> ADP [cytosol] + H+ [cytosol] + Maltotetraose [cytosol] + Phosphate [cytosol] | several | 3.6.3 | PIEJJB_00734 and PIEJJB_00735 | -
Maltose transport in via proton symport | H+ [extracellular space] + Maltose [extracellular space] -> H+ [cytosol] + Maltose [cytosol] | several | - | PIEJJB_00964 | -
D mannose transport in via proton symport | H+ [extracellular space] + D-Mannose [extracellular space] -> H+ [cytosol] + D-Mannose [cytosol] | several | - | PIEJJB_00964 | -
Sodium proton antiporter  HNA is 11 | H+ [extracellular space] + Sodium [cytosol] -> H+ [cytosol] + Sodium [extracellular space] | several | - | PIEJJB_00131 or PIEJJB_01904 or PIEJJB_01905 or PIEJJB_01907 or PIEJJB_01908 or PIEJJB_03333 | -
Ammonia reversible transport | Ammonium [extracellular space] <-> Ammonium [cytosol] | several | - | PIEJJB_03702 | -
Ornithine transport via diffusion | Ornithine [extracellular space] <-> Ornithine [cytosol] | several | - | PIEJJB_03544 | -
Phenylacetaldehyde transport  extracellular | Phenylacetaldehyde [cytosol] <-> Phenylacetaldehyde [extracellular space] | several | - | - | -
Heme transport | Protoheme [extracellular space] <-> Protoheme [cytosol] | several | - | PIEJJB_00239 or PIEJJB_01601 | -
Pantothenate reversible transport via proton symport | H+ [extracellular space] + (R)-Pantothenate [extracellular space] -> H+ [cytosol] + (R)-Pantothenate [cytosol] | several | - | PIEJJB_00565 | -
Spermidine transport in via proton antiport | H+ [extracellular space] + Spermidine [cytosol] -> H+ [cytosol] + Spermidine [extracellular space] | several | - | - | -
Sucrose transport in via proton symport | H+ [extracellular space] + Sucrose [extracellular space] -> H+ [cytosol] + Sucrose [cytosol] | several | - | PIEJJB_00964 | -
Thymine reversible transport via facilated diffusion | Thymine [extracellular space] <-> Thymine [cytosol] | several | - | PIEJJB_03794 | -
Uracil transport via facilated diffusion | Uracil [extracellular space] <-> Uracil [cytosol] | several | - | PIEJJB_03794 | -

Genes: PIEJJB_02458, PIEJJB_03261, PIEJJB_03525, PIEJJB_00964, PIEJJB_03545, PIEJJB_03544, PIEJJB_00346, PIEJJB_02729, PIEJJB_03225, PIEJJB_03227, PIEJJB_01400, PIEJJB_03440, PIEJJB_02726, PIEJJB_01497, PIEJJB_03794, PIEJJB_01239, PIEJJB_02351, PIEJJB_02835, PIEJJB_02895, PIEJJB_03557, PIEJJB_00734, PIEJJB_00735, PIEJJB_00131, PIEJJB_01904, PIEJJB_01905, PIEJJB_01907, PIEJJB_01908, PIEJJB_03333, PIEJJB_03702, PIEJJB_00239, PIEJJB_01601, PIEJJB_00565

Subsystem: Transport, extracellular